Thiamine metabolism in Methanoregula boonei (strain 6A8)
Subsystem of Path2Models BMID000000141248, a genome-scale metabolic model of Methanoregula boonei (strain 6A8). It holds 7 reactions and 10 genes.
The model assigns no subsystems; reactions are grouped by the KEGG pathway of their KEGG reaction, so a group may be only a fragment of its pathway. Arrows are two-way because the pipeline did not curate directions.

reaction | equation | compartment | EC | gene rule | PMID
MNXR48815_i: L-cysteine:[ThiI] sulfurtransferase | L-cysteine zwitterion + [Enzyme]-cysteine ⇌ L-alanine zwitterion + [Enzyme]-S-sulfanylcysteine | intracellular | 2.8.1.7 | MBOO_RS01815 [Mboo_0356] or nifS [Mboo_2125] | -
MNXR17315_i: R07461 | [Enzyme]-S-sulfanylcysteine + C15813 ⇌ C15814 | intracellular | - | thiI [Mboo_2042] | -
MNXR15334_i: R03472 | 4-amino-5-hydroxymethyl-2-methylpyrimidine ⇌ 5-amino-1-(5-phosphonato-D-ribosyl)imidazol-3-ium | intracellular | - | thiC [Mboo_0044] or thiC [Mboo_1595] | -
MNXR2946_i: ATP:4-methyl-5-(2-hydroxyethyl)-thiazole 2-phosphotransferase | H(+) + ADP + 4-methyl-5-(2-phosphonatooxyethyl)thiazole(2-) ⇌ ATP + 5-(2-hydroxyethyl)-4-methylthiazole | intracellular | 2.7.1.50 | thiM [Mboo_2055] or MetaCyc_GH2T_2099_MONOMER | -
MNXR55960_i: 2-methyl-4-amino-5-hydroxymethylpyrimidine-diphosphate:4-methyl-5-(2-phosphoethyl)-thiazole 2-methyl-4-aminopyridine-5-methenyltransferase | H(+) + 2-Methyl-4-amino-5-hydroxymethylpyrimidine diphosphate + 4-methyl-5-(2-phosphonatooxyethyl)thiazole(2-) ⇌ diphosphate(3-) + thiamine(1+) monophosphate(2-) | intracellular | 2.5.1.3 | thiE [Mboo_2056] or MetaCyc_GH2T_2100_MONOMER | -
MNXR55959_i: ATP:thiamin-phosphate phosphotransferase | ATP + thiamine(1+) monophosphate(2-) ⇌ ADP + Thiamine diphosphate | intracellular | 2.7.4.16 | thiL [Mboo_2319] or MetaCyc_GH2T_2375_MONOMER | -
MNXR55934_i: Thiamin diphosphate phosphohydrolase | H2O + Thiamine diphosphate ⇌ H(+) + thiamine(1+) monophosphate(2-) + phosphate | intracellular | 3.6.1.15 | thiL [Mboo_2319] | -